One subsystem of AGORA 1.03 Enterococcus faecalis TX1322, a genome-scale metabolic model of Enterococcus faecalis TX1322: 6 reactions and 6 genes.

- 2-trans,6-trans,10-trans-geranylgeranyl diphosphate(3-) + Isopentenyl diphosphate -> all-trans-Pentaprenyl diphosphate + Diphosphate in the cytosol. geranylgeranyltranstransferase (EC 2.5.1.81), encoded by (525278.3.peg.2025 and 525278.3.peg.2026) or 525278.3.peg.85.
- Isopentenyl diphosphate + all-trans-Pentaprenyl diphosphate -> all-trans-Hexaprenyl diphosphate + Diphosphate in the cytosol. trans-pentaprenyltranstransferase (EC 2.5.1.-), encoded by (525278.3.peg.2025 and 525278.3.peg.2026) or 525278.3.peg.85.
- all-trans-Hexaprenyl diphosphate + Isopentenyl diphosphate -> all-trans-Heptaprenyl diphosphate + Diphosphate in the cytosol. trans-hexaprenyltranstransferase (EC 2.5.1.-), encoded by (525278.3.peg.2025 and 525278.3.peg.2026) or (525278.3.peg.2026 and 525278.3.peg.85).
- 2-C-methyl-D-erythritol 4-phosphate + CTP + H+ -> 4-(cytidine 5-diphospho)-2-C-methyl-D-erythritol + Diphosphate in the cytosol. 2-C-methyl-D-erythritol 4-phosphate cytidylyltransferase (EC 2.7.7.60), encoded by 525278.3.peg.37.
- 4-(cytidine 5-diphospho)-2-C-methyl-D-erythritol + ATP -> 2-phospho-4-(cytidine 5-diphospho)-2-C-methyl-D-erythritol + ADP + H+ in the cytosol. 4-(cytidine 5-diphospho)-2-C-methyl-D-erythritol kinase (EC 2.7.1.148), encoded by 525278.3.peg.2630.
- 2-phospho-4-(cytidine 5-diphospho)-2-C-methyl-D-erythritol -> 2-C-methyl-D-erythritol 2,4-cyclodiphosphate + CMP in the cytosol. 2-C-methyl-D-erythritol 2,4-cyclodiphosphate synthase (EC 4.6.1.12), encoded by 525278.3.peg.2639.

Genes: 525278.3.peg.2630, 525278.3.peg.2025, 525278.3.peg.2026, 525278.3.peg.85, 525278.3.peg.2639, 525278.3.peg.37

Subsystem: Terpenoid backbone biosynthesis